Model Exported from COBRA Toolbox (emilpaulitz/PCM): MetaCyc:gamma-glutamyl cycle (plant pathway)
Organism: an organism or community that the file does not name
4 reactions and 5 genes.

- H2O, water + Cys-Gly → Glycine + Cysteine in the chloroplast. L-cysteinylglycine dipeptidase (EC 3.4.11.1, 3.4.11.2, 3.4.11.23, 3.4.13.-), encoded by LOC112277956 or LOC112295126. Imported from aragem model, gpr from Uniprot
- Adenosine 5-triphosphate + Glycine + gamma-L-Glutamyl-L-cysteine → Adenosine 5-diphosphate + Orthophosphate + Glutathione + 2 H+, proton in the chloroplast. gamma-L-glutamyl-L-cysteine:glycine ligase (ADP-forming) (EC 6.3.2.3), no gene assigned. Imported from aragem model, gpr from Uniprot
- Adenosine 5-triphosphate + Glutamate + Cysteine → Adenosine 5-diphosphate + Orthophosphate + gamma-L-Glutamyl-L-cysteine in the chloroplast. L-glutamate:L-cysteine gamma-ligase (ADP-forming) (EC 6.3.2.2), encoded by LOC112278860.
- 2 H2O, water + Adenosine 5-triphosphate + 5-Oxoproline → Adenosine 5-diphosphate + Orthophosphate + Glutamate + 2 H+, proton in the chloroplast. 5-oxo-L-proline amidohydrolase (ATP-hydrolysing) (EC 3.5.2.9), encoded by Potri.017G124400 or Potri.004G091000. Evidence and GPR from Uniprot or BRENDA

Genes: LOC112278860, LOC112277956, LOC112295126, Potri.017G124400, Potri.004G091000